One subsystem of Sinorhizobium_meliloti_1021_SEED_model (diCenzo-GC/Tn-Core), a genome-scale metabolic model of Sinorhizobium meliloti 1021: 4 reactions and 4 genes.
The model file names no subsystems; reactions are grouped by the subsystem or pathway that their identifiers have in BiGG, VMH, KEGG or MetaCyc, so a group may be only a fragment of its pathway.

reaction | equation | compartment | EC | gene rule | PMID
6-Carboxyhexanoyl-CoA:L-alanine C-carboxyhexanoyltransferase | H+ + Pimeloyl-CoA + L-Alanine → CO2 + 8-Amino-7-oxononanoate + CoA | cytosol_0 | 2.3.1.47 | smc02272 | -
S-Adenosyl-L-methionine:8-amino-7-oxononanoate aminotransferase | S-Adenosyl-L-methionine + 8-Amino-7-oxononanoate ⇌ S-Adenosyl-4-methylthio-2-oxobutanoate + 7-8-Diaminononanoate | cytosol_0 | 2.6.1.62 | smb20379 or sma1855 | -
Biotin:CoA ligase (AMP-forming) | PPi + Biotinyl-5-AMP ⇌ H+ + ATP + BIOT | cytosol_0 | 6.3.4.10 | smc01928 | -
Biotinyl-5'-AMP:apo-[carboxylase] ligase (AMP-forming) | Biotinyl-5-AMP + Apo-[carboxylase] → AMP + Holo-[carboxylase] | cytosol_0 | 6.3.4.15 | smc01928 | -

Genes: smc02272, smc01928, smb20379, sma1855

Subsystem: Biotin metabolism